One subsystem of gapseq_com (YunliEricHsieh/IMIC), a genome-scale metabolic model of an organism or community that the file does not name: 39 reactions and 71 genes.
The model file names no subsystems; reactions are grouped by the subsystem or pathway that their identifiers have in BiGG, VMH, KEGG or MetaCyc, so a group may be only a fragment of its pathway.

reaction | equation | compartment | EC | gene rule | PMID
L-Tryptophan:2-oxoglutarate aminotransferase | 2-Oxoglutarate-c0 + L-Tryptophan-c0 => Indolepyruvate-c0 + L-Glutamate-c0 | c 8 | - | - | -
L-Tryptophan:2-oxoglutarate aminotransferase | Indolepyruvate-c0 + L-Glutamate-c0 => 2-Oxoglutarate-c0 + L-Tryptophan-c0 | c 8 | - | HLX50_04925 | -
L-Phenylalanine:2-oxoglutarate aminotransferase | 2-Oxoglutarate-c0 + L-Phenylalanine-c0 => Phenylpyruvate-c0 + L-Glutamate-c0 | c 8 | - | HLX50_21145 | -
L-Phenylalanine:2-oxoglutarate aminotransferase | Phenylpyruvate-c0 + L-Glutamate-c0 => 2-Oxoglutarate-c0 + L-Phenylalanine-c0 | c 8 | - | HLX50_08465 or HLX50_19205 | -
5-Hydroxy-L-tryptophan:2-oxoglutarate aminotransferase | 2-Oxoglutarate-c0 + 5-Hydroxy-L-tryptophan-c0 => 5-Hydroxyindolepyruvate-c0 + L-Glutamate-c0 | c 8 | - | (HLX50_01275 and (HLX50_02025 or HLX50_02140 or HLX50_04245 or HLX50_05355 or HLX50_06070 or HLX50_08055 or HLX50_08315 or HLX50_08810 or HLX50_09540 or HLX50_09770 or HLX50_09775 or HLX50_09810 or HLX50_10420 or HLX50_10870 or HLX50_11865 or HLX50_12035 or HLX50_12590 or HLX50_12600 or HLX50_12605 or HLX50_12615 or HLX50_12620 or HLX50_12630 or HLX50_12875 or HLX50_12880 or HLX50_16200 or HLX50_18945 or HLX50_19225 or HLX50_20600 or HLX50_20680 or HLX50_20705 or HLX50_22920 or HLX50_24185 or HLX50_24845) and (HLX50_04175 or HLX50_10145 or HLX50_21100) and HLX50_04790 and HLX50_12595 and HLX50_20985) or HLX50_10275 | -
5-Hydroxy-L-tryptophan:2-oxoglutarate aminotransferase | 5-Hydroxyindolepyruvate-c0 + L-Glutamate-c0 => 2-Oxoglutarate-c0 + 5-Hydroxy-L-tryptophan-c0 | c 8 | - | HLX50_19445 | -
ethanol:NAD+ oxidoreductase | Ethanol-c0 + NAD-c0 => H+-c0 + NADH-c0 + Acetaldehyde-c0 | c 8 | - | HLX50_09530 | -
Propane-1,3-diol:NAD+ 1-oxidoreductase | H+-c0 + NADH-c0 + Propanal-c0 => Optal-c0 + NAD-c0 | c 8 | - | HLX50_10965 | -
Propane-1,3-diol:NAD+ 1-oxidoreductase | Optal-c0 + NAD-c0 => H+-c0 + NADH-c0 + Propanal-c0 | c 8 | - | HLX50_05355 or HLX50_09775 or HLX50_10420 or HLX50_18945 or HLX50_19225 | -
trichloroethanol:NAD+ oxidoreductase | H+-c0 + NADH-c0 + Chloral hydrate-c0 => Trichloroethanol-c0 + NAD-c0 + H2O-c0 | c 8 | - | HLX50_07855 | -
Glycerol:NAD+ oxidoreductase | NAD-c0 + Glycerol-c0 => H+-c0 + NADH-c0 + D-Glyceraldehyde-c0 | c 8 | - | HLX50_08095 | -
alcophosphamide:NAD+ oxidoreductase | H+-c0 + NADH-c0 + Aldophosphamide-c0 => Alcophosphamide-c0 + NAD-c0 | c 8 | - | HLX50_21430 | -
alcophosphamide:NAD+ oxidoreductase | Alcophosphamide-c0 + NAD-c0 => H+-c0 + NADH-c0 + Aldophosphamide-c0 | c 8 | - | HLX50_12235 | -
ethanol:NAD+ oxidoreductase | H+-c0 + NADH-c0 + Acetaldehyde-c0 => Ethanol-c0 + NAD-c0 | c 8 | - | HLX50_01105 | -
retinol:NAD+ oxidoreductase | Retinol-c0 + NAD-c0 => H+-c0 + NADH-c0 + Retinal-c0 | c 8 | - | HLX50_01760 or HLX50_12910 | -
Glycerol:NAD+ oxidoreductase | H+-c0 + NADH-c0 + D-Glyceraldehyde-c0 => NAD-c0 + Glycerol-c0 | c 8 | - | HLX50_08055 | -
Phenylethylalcohol:NAD+ oxidoreductase | 2-phenylethanol-c0 + NAD-c0 => H+-c0 + NADH-c0 + alpha-Tolualdehyde-c0 | c 8 | - | HLX50_00920 | -
retinol:NAD+ oxidoreductase | H+-c0 + NADH-c0 + Retinal-c0 => Retinol-c0 + NAD-c0 | c 8 | - | HLX50_21665 | -
4-Hydroxyphenylethanol:NAD+ oxidoreductase | Tyrosol-c0 + NAD-c0 => H+-c0 + NADH-c0 + 4-Hydroxyphenylacetaldehyde-c0 | c 8 | - | HLX50_01005 | -
Phenylethylalcohol:NAD+ oxidoreductase | H+-c0 + NADH-c0 + alpha-Tolualdehyde-c0 => 2-phenylethanol-c0 + NAD-c0 | c 8 | - | HLX50_20835 | -
R04805 | 5beta-Cholestane-3alpha,7alpha,26-triol-c0 + NAD-c0 => H+-c0 + NADH-c0 + 3alpha,7alpha-Dihydroxy-5beta-cholestan-26-al-c0 | c 8 | - | HLX50_22285 | -
4-Hydroxyphenylethanol:NAD+ oxidoreductase | H+-c0 + NADH-c0 + 4-Hydroxyphenylacetaldehyde-c0 => Tyrosol-c0 + NAD-c0 | c 8 | - | HLX50_08110 | -
3,4-dihydroxyphenylethyleneglycol:NAD+ oxidoreductase | 3,4-Dihydroxyphenylethyleneglycol-c0 + NAD-c0 => H+-c0 + NADH-c0 + 3,4-Dihydroxymandelaldehyde-c0 | c 8 | - | HLX50_21190 | -
R04805 | H+-c0 + NADH-c0 + 3alpha,7alpha-Dihydroxy-5beta-cholestan-26-al-c0 => 5beta-Cholestane-3alpha,7alpha,26-triol-c0 + NAD-c0 | c 8 | - | HLX50_05060 | -
3-Methylbutanol:NAD(P) oxidoreductase | Isoamyl alcohol-c0 + NAD-c0 => H+-c0 + NADH-c0 + 3-Methylbutanal-c0 | c 8 | - | HLX50_09540 or HLX50_09810 | -
3,4-dihydroxyphenylethyleneglycol:NAD+ oxidoreductase | H+-c0 + NADH-c0 + 3,4-Dihydroxymandelaldehyde-c0 => 3,4-Dihydroxyphenylethyleneglycol-c0 + NAD-c0 | c 8 | - | - | -
1-hydroxymethylnaphthalene:NAD+ oxidoreductase | 1-Naphthalenemethanol-c0 + NAD-c0 => H+-c0 + NADH-c0 + 1-Naphthaldehyde-c0 | c 8 | - | HLX50_18925 | -
3-Methylbutanol:NAD(P) oxidoreductase | H+-c0 + NADH-c0 + 3-Methylbutanal-c0 => Isoamyl alcohol-c0 + NAD-c0 | c 8 | - | HLX50_03125 | -
(2-naphthyl)methanol:NAD+ oxidoreductase | (2-Naphthyl)methanol-c0 + NAD-c0 => H+-c0 + NADH-c0 + 2-Naphthaldehyde-c0 | c 8 | - | HLX50_03500 | -
1-hydroxymethylnaphthalene:NAD+ oxidoreductase | H+-c0 + NADH-c0 + 1-Naphthaldehyde-c0 => 1-Naphthalenemethanol-c0 + NAD-c0 | c 8 | - | HLX50_21500 | -
2-phenyl-1,3-propanediol monocarbamate:NAD+ oxidoreductase | 2-Phenyl-1,3-propanediol monocarbamate-c0 + NAD-c0 => H+-c0 + NADH-c0 + 3-Carbamoyl-2-phenylpropionaldehyde-c0 | c 8 | - | HLX50_07235 | -
(2-naphthyl)methanol:NAD+ oxidoreductase | H+-c0 + NADH-c0 + 2-Naphthaldehyde-c0 => (2-Naphthyl)methanol-c0 + NAD-c0 | c 8 | - | HLX50_19340 or HLX50_21610 | -
4-hydroxy-5-phenyltetrahydro-1,3-oxazin-2-one:NAD+ oxidoreductase | 4-Hydroxy-5-phenyltetrahydro-1,3-oxazin-2-one-c0 + NAD-c0 => H+-c0 + NADH-c0 + 5-Phenyl-1,3-oxazinane-2,4-dione-c0 | c 8 | - | HLX50_07235 | -
2-phenyl-1,3-propanediol monocarbamate:NAD+ oxidoreductase | H+-c0 + NADH-c0 + 3-Carbamoyl-2-phenylpropionaldehyde-c0 => 2-Phenyl-1,3-propanediol monocarbamate-c0 + NAD-c0 | c 8 | - | HLX50_21315 | -
trans-3-Chloro-2-propene-1-ol:NAD+ oxidoreductase | trans-3-Chloro-2-propene-1-ol-c0 + NAD-c0 => H+-c0 + NADH-c0 + 3-Chloroallyl aldehyde-c0 | c 8 | - | HLX50_08055 | -
4-hydroxy-5-phenyltetrahydro-1,3-oxazin-2-one:NAD+ oxidoreductase | H+-c0 + NADH-c0 + 5-Phenyl-1,3-oxazinane-2,4-dione-c0 => 4-Hydroxy-5-phenyltetrahydro-1,3-oxazin-2-one-c0 + NAD-c0 | c 8 | - | HLX50_21315 | -
cis-3-chloro-2-propene-1-ol:NAD+ oxidoreductase | cis-3-Chloro-2-propene-1-ol-c0 + NAD-c0 => H+-c0 + NADH-c0 + cis-3-Chloroallyl aldehyde-c0 | c 8 | - | - | -
trans-3-Chloro-2-propene-1-ol:NAD+ oxidoreductase | H+-c0 + NADH-c0 + 3-Chloroallyl aldehyde-c0 => trans-3-Chloro-2-propene-1-ol-c0 + NAD-c0 | c 8 | - | HLX50_08055 | -
cis-3-chloro-2-propene-1-ol:NAD+ oxidoreductase | H+-c0 + NADH-c0 + cis-3-Chloroallyl aldehyde-c0 => cis-3-Chloro-2-propene-1-ol-c0 + NAD-c0 | c 8 | - | HLX50_12235 | -

Genes: HLX50_21145, HLX50_09530, HLX50_08095, HLX50_01760, HLX50_12910, HLX50_10965, HLX50_00920, HLX50_01275, HLX50_02025, HLX50_02140, HLX50_04245, HLX50_05355, HLX50_06070, HLX50_08055, HLX50_08315, HLX50_08810, HLX50_09540, HLX50_09770, HLX50_09775, HLX50_09810, HLX50_10420, HLX50_10870, HLX50_11865, HLX50_12035, HLX50_12590, HLX50_12600, HLX50_12605, HLX50_12615, HLX50_12620, HLX50_12630, HLX50_12875, HLX50_12880, HLX50_16200, HLX50_18945, HLX50_19225, HLX50_20600, HLX50_20680, HLX50_20705, HLX50_22920, HLX50_24185, HLX50_24845, HLX50_04175, HLX50_10145, HLX50_21100, HLX50_04790, HLX50_12595, HLX50_20985, HLX50_10275, HLX50_01005, HLX50_22285, HLX50_21190, HLX50_18925, HLX50_03500, HLX50_07855, HLX50_21430, HLX50_07235, HLX50_04925, HLX50_08465, HLX50_19205, HLX50_01105, HLX50_21665, HLX50_20835, HLX50_19445, HLX50_08110, HLX50_05060, HLX50_03125, HLX50_21500, HLX50_19340, HLX50_21610, HLX50_12235, HLX50_21315

Subsystem: L-tyrosine degradation III